Cardiolipin Biosynthesis CL(12:0/14:0/i-19:0/21:0) (SMP0190257, PW191949)

Organism: Homo sapiens
Category: Metabolite Pathway / Metabolic

Summary
Cardiolipin (CL) is an important component of the inner mitochondrial membrane where it constitutes about 20% of the total lipid composition. It is essential for the optimal function of numerous enzymes that are involved in mitochondrial energy metabolism (Wikipedia). Cardiolipin biosynthesis occurs mainly in the mitochondria, but there also exists an alternative synthesis route for CDP-diacylglycerol that takes place in the endoplasmic reticulum. This second route may supplement this pathway. All membrane-localized enzymes are coloured dark green in the image. First, dihydroxyacetone phosphate (or glycerone phosphate) from glycolysis is used by the cytosolic enzyme glycerol-3-phosphate dehydrogenase [NAD(+)] to synthesize sn-glycerol 3-phosphate. Second, the mitochondrial outer membrane enzyme glycerol-3-phosphate acyltransferase esterifies an acyl-group to the sn-1 position of sn-glycerol 3-phosphate to form 1-acyl-sn-glycerol 3-phosphate (lysophosphatidic acid or LPA). Third, the enzyme 1-acyl-sn-glycerol-3-phosphate acyltransferase converts LPA into phosphatidic acid (PA or 1,2-diacyl-sn-glycerol 3-phosphate) by esterifying an acyl-group to the sn-2 position of the glycerol backbone. PA is then transferred to the inner mitochondrial membrane to continue cardiolipin synthesis. Fourth, magnesium-dependent phosphatidate cytidylyltransferase catalyzes the conversion of PA into CDP-diacylglycerol. Fifth, CDP-diacylglycerol--glycerol-3-phosphate 3-phosphatidyltransferase synthesizes phosphatidylglycerophosphate (PGP). Sixth, phosphatidylglycerophosphatase and protein-tyrosine phosphatase dephosphorylates PGP to form phosphatidylglycerol (PG). Last, cardiolipin synthase catalyzes the synthesis of cardiolipin by transferring a phosphatidyl group from a second CDP-diacylglycerol to PG. It requires a divalent metal cation cofactor.

References
PMID 16678169, PMID 21173190, PMID 22409430, PMID 18238778, PMID 16460752, PMID 24549054, PMID 7772607, PMID 14702039, PMID 17974005